1437007.3 (emmamglass/Bacterial_Pathogens_GENRE_Database): Aminobenzoate degradation
Organism: Streptococcus pyogenes STAB902
4 reactions and 10 genes.
The model file names no subsystems; reactions are grouped by the subsystem or pathway that their identifiers have in BiGG, VMH, KEGG or MetaCyc, so a group may be only a fragment of its pathway.
The model names genes by KEGG entries, such as sps:SPs0483. These are probably homologs, not this organism's own genes.

1. 3-hydroxy-5-oxohexanoyl-CoA:acetate CoA-transferase (rxn07623_c), EC 2.8.3.-, 2.8.3.8
   3-Hydroxy-5-oxohexanoate + Acetyl-CoA <-> 3-Hydroxy-5-oxohexanoyl-CoA + Acetate  (cytosol)
   Genes: sps:SPs0483 or spg:SpyM3_1380 or spg:SpyM3_0110 or spg:SpyM3_0109

2. Benzoyl phosphate phosphohydrolase (rxn01034_c), EC 3.6.1.7
   Benzoyl phosphate + H2O -> Benzoate + Phosphate + H+  (cytosol)
   Genes: spm:spyM18_0405

3. Acylamide aminohydrolase (rxn03869_c), EC 3.5.1.4
   Benzamide + H2O -> NH3 + Benzoate  (cytosol)
   Genes: spg:SpyM3_0618 or lagg:B0E33_10030 or vei:Veis_0353

4. 4-Nitrophenylphosphatase (rxn27618_c), EC 3.1.3.1, 3.1.3.2, 3.1.3.41
   4-Nitrophenyl phosphate + H2O <-> PNP + Phosphate  (cytosol)
   Genes: bph:Bphy_7446 or spg:SpyM3_0675

Genes: sps:SPs0483, spg:SpyM3_1380, spg:SpyM3_0110, spg:SpyM3_0109, spm:spyM18_0405, spg:SpyM3_0618, lagg:B0E33_10030, vei:Veis_0353, bph:Bphy_7446, spg:SpyM3_0675